Energy Metabolism in Escherichia coli str K 12 substr MG1655
Subsystem of EMBL GEMs Escherichia coli str K 12 substr MG1655, a genome-scale metabolic model of Escherichia coli str K 12 substr MG1655. It holds 4 reactions and 10 genes.
The model file names no subsystems; reactions are grouped by the subsystem or pathway that their identifiers have in BiGG, VMH, KEGG or MetaCyc, so a group may be only a fragment of its pathway.

reaction | equation | compartment | EC | gene rule | PMID
NADFADOR: NAD:FAD oxidoreductase | FADH2 + 2 NAD+ + Ferredoxin (reduced form 4:2) <=> FAD + 2 NADH + Ferredoxin (oxidized form 4:2) | cytosol | - | (NP_414583.2 and NP_414584.1) or (NP_414584.1 and NP_416212.1) | -
CYTBCYTC: Cytochrome b Cytochrome c electron transfer | Ferrocytochrome c C42H53FeN8O6S2 + Ferricytochrome c <=> Ferricytochrome b + Ferrocytochrome C | cytosol | - | NP_417975.1 | -
CYTBMQOR2pp: Cytochrome b Menaquinone oxidoreductase | Menaquinol 8 [cytosol] + 2 Ferricytochrome b [cytosol] => Menaquinone 8 [cytosol] + 2 H+ [periplasm] + 2 Ferrocytochrome c C42H53FeN8O6S2 [cytosol] | several | - | NP_416185.1 | -
HYD2: Hydrogenase (menaquinone8: 2 protons) | 2 H+ [cytosol] + H2 [cytosol] + Menaquinone 8 [cytosol] => Menaquinol 8 [cytosol] + 2 H+ [extracellular space] | several | - | (NP_417468.1 and NP_417471.1) or (NP_415491.1 and NP_415492.1 and NP_415493.1) | -

Genes: NP_417975.1, NP_416185.1, NP_417468.1, NP_417471.1, NP_415491.1, NP_415492.1, NP_415493.1, NP_414583.2, NP_414584.1, NP_416212.1